GCA_003086375-draft (mjrimon/Sulfolobus-panGEM): photorespiration II
Organism: an organism or community that the file does not name
3 reactions and 3 genes.

1. L-Serine:glyoxylate aminotransferase, EC 2.6.1.45
   L-Serine + Glyoxalate ⇌ Glycine + Hydroxypyruvate  (cytosol)
   Genes: PVU70880.1
   KEGG R00588; MetaNetX MNXR104361

2. D-Glycerate:NAD+ 2-oxidoreductase, EC 1.1.1.81
   NAD + Glycerate ⇌ H+ + NADH + Hydroxypyruvate  (cytosol)
   Genes: PVU69225.1 or PVU70591.1
   KEGG R01388; MetaNetX MNXR100325

3. ATP:(R)-glycerate 2-phosphotransferase, EC 2.7.1.165
   ATP + Glycerate → H+ + ADP + 2-Phospho-D-glycerate  (cytosol)
   Genes: PVU70591.1
   KEGG R08572; MetaNetX MNXR100329

Genes: PVU70880.1, PVU69225.1, PVU70591.1